One subsystem of 193567.3 (emmamglass/PATHGENN), a genome-scale metabolic model of Streptococcus pyogenes SSI-1: 13 reactions and 14 genes.
The model file names no subsystems; reactions are grouped by the subsystem or pathway that their identifiers have in BiGG, VMH, KEGG or MetaCyc, so a group may be only a fragment of its pathway.
The model names genes by KEGG entries, such as car:cauri_1343. These are probably homologs, not this organism's own genes.

1. L-Ornithine Ammonia-Lyase (Cyclizing; L-Proline-Forming), EC 4.3.1.12
   Ornithine -> L-Proline + NH3  (cytosol)
   Genes: car:cauri_1343

2. 1-pyrroline-5-carboxylate reductase, EC 1.5.1.2
   NADP + L-Proline <-> 1-Pyrroline-5-carboxylate + NADPH + 2 H+  (cytosol)
   Genes: spg:SpyM3_0088 or fpla:A4U99_07255

3. 1-pyrroline-5-carboxylate reductase, EC 1.5.1.2
   NAD + L-Proline <-> NADH + 2 H+ + 1-Pyrroline-5-carboxylate  (cytosol)
   Genes: spg:SpyM3_0088 or fpla:A4U99_07255

4. Proline Racemase, EC 5.1.1.4
   L-Proline -> D-Proline  (cytosol)
   Genes: hdi:HDIA_0807

5. 4-Guanidinobutanamide amidohydrolase, EC 3.5.1.4
   4-Guanidinobutanamide + H2O -> 4-Guanidinobutanoate + NH3  (cytosol)
   Genes: vei:Veis_0353 or spg:SpyM3_0618 or lagg:B0E33_10030

6. Carbamoyl-phosphate:L-ornithine carbamoyltransferase, EC 2.1.3.3
   Carbamoylphosphate + Ornithine -> Citrulline + Phosphate + H+  (cytosol)
   Genes: spy:SPy_1544

7. HPROa, EC 1.5.1.2
   trans-4-Hydroxy-L-proline + NAD <-> 3-Hydroxy-L-1-pyrroline-5-carboxylate + NADH + 2 H+  (cytosol)
   Genes: spg:SpyM3_0088 or fpla:A4U99_07255

8. L-hydroxyproline dehydrogenase (NADP), EC 1.5.1.2
   NADP + trans-4-Hydroxy-L-proline <-> NADPH + 2 H+ + 3-Hydroxy-L-1-pyrroline-5-carboxylate  (cytosol)
   Genes: spg:SpyM3_0088 or fpla:A4U99_07255

9. ARGININE-DEIMINASE-RXN, EC 3.5.3.6
   L-Arginine + H2O -> NH3 + Citrulline  (cytosol)
   Genes: spg:SpyM3_1196

10. ATP-L-glutamate 5-phosphotransferase, EC 2.7.2.11
   ATP + L-Glutamate <-> ADP + L-Glutamyl 5-phosphate  (cytosol)
   Genes: spg:SpyM3_1407

11. Glutamate-5-Semialdehyde Dehydrogenase, Glyoxysome, EC 1.2.1.41
   L-Glutamyl 5-phosphate + NADPH + H+ -> L-Glutamate5-semialdehyde + NADP + Phosphate  (cytosol)
   Genes: spg:SpyM3_1406 or sph:MGAS10270_Spy1488

12. Urea-1-carboxylate amidohydrolase, EC 3.5.1.54
   Allophanate + H2O + 3 H+ -> 2 CO2 + 2 NH3  (cytosol)
   Genes: ndp:E2C04_14660

13. Creatinine amidohydrolase, EC 3.5.2.10
   Creatinine + H2O <-> Creatine  (cytosol)
   Genes: crs:FQB35_12790

Genes: car:cauri_1343, vei:Veis_0353, spg:SpyM3_0618, lagg:B0E33_10030, spy:SPy_1544, spg:SpyM3_1406, sph:MGAS10270_Spy1488, spg:SpyM3_0088, fpla:A4U99_07255, spg:SpyM3_1196, spg:SpyM3_1407, ndp:E2C04_14660, hdi:HDIA_0807, crs:FQB35_12790

Subsystem: Arginine and proline metabolism